One subsystem of EMBL GEMs Ruthenibacterium lactatiformans 585 1, a genome-scale metabolic model of Ruthenibacterium lactatiformans 585 1: 4 reactions and 4 genes.
The model file names no subsystems; reactions are grouped by the subsystem or pathway that their identifiers have in BiGG, VMH, KEGG or MetaCyc, so a group may be only a fragment of its pathway.

1. DCMP deaminase, EC 3.5.4.12
   DCMP + H+ + H2O <-> DUMP + Ammonium  (cytosol)
   Genes: TQ39_RS18865 [WP_009322589_1]

2. Pyrimidine-nucleoside phosphorylase (cytosine), EC 2.4.2.2
   Cytosine + Alpha-D-Ribose 1-phosphate -> Cytidine + Phosphate  (cytosol)
   Genes: TQ39_RS19000 [WP_009324479_1]

3. ITP:cytidine 5'-phosphotransferase, EC 2.7.1.48
   Cytidine + ITP -> CMP + H+ + IDP  (cytosol)
   Genes: udk [WP_009324098_1]

4. Uridine kinase (ITP:Uridine), EC 2.7.1.48
   ITP + Uridine -> H+ + IDP + UMP  (cytosol)
   Genes: TQ39_RS07905 [WP_009323573_1] or udk [WP_009324098_1]

Genes: TQ39_RS18865, udk, TQ39_RS19000, TQ39_RS07905

Subsystem: Pyrimidine metabolism